One subsystem of Model Exported from COBRA Toolbox (LucianaMartins26/DielModels), a genome-scale metabolic model of an organism or community that the file does not name: 25 reactions and 46 genes.
The model file names no subsystems; reactions are grouped by the subsystem or pathway that their identifiers have in BiGG, VMH, KEGG or MetaCyc, so a group may be only a fragment of its pathway.

reaction | equation | compartment | EC | gene rule | PMID
1,2-Benzenediol:oxygen oxidoreductase | Oxygen + 2 L_Tyrosine <-> 2 3,4_Dihydroxy_L_phenylalanine | cytosol | - | 102605738 and 102577727 and 102604380 and 102580718 | -
1,2-Benzenediol:oxygen oxidoreductase | Oxygen + 2 3,4_Dihydroxy_L_phenylalanine -> 2 H2O + 2 Dopaquinone | cytosol | - | 102605738 and 102577727 and 102604380 and 102580718 | -
L-Tyrosine,L-dopa:oxygen oxidoreductase | Oxygen + L_Tyrosine <-> H2O + Dopaquinone | cytosol | - | 102605738 and 102577727 and 102604380 and 102580718 | -
3-Hydroxy-L-tyrosine carboxy-lyase | 3,4_Dihydroxy_L_phenylalanine -> CO2 + Dopamine | cytosol | - | 102600956 and 102588273 and 102592302 and 102594238 and 102580311 and 102592946 and 102587268 | -
4-(2-Aminoethyl)-1,2-benzenediol:oxygen | H2O + Oxygen + Dopamine -> NH3 + Hydrogen peroxide + 3,4_Dihydroxyphenylacetaldehyde | cytosol | - | 102591556 and 102600413 and 102605322 and 102584319 and 102586593 and 102578904 and 102580758 and 102586410 and 102603512 and 102583802 and 102581835 | -
3,4-Dihydroxyphenylacetaldehyde:NAD+ oxidoreductase | H2O + NAD+ + 3,4_Dihydroxyphenylacetaldehyde -> NADH + H+ + 3,4_Dihydroxyphenylacetate | cytosol | - | - | -
3,4-Dihydroxyphenylacetaldehyde:NADP+ oxidoreductase | H2O + NADP+ + 3,4_Dihydroxyphenylacetaldehyde <-> H+ + NADPH + 3,4_Dihydroxyphenylacetate | cytosol | - | - | -
3,4-Dihydroxy-L-phenylalanine:oxygen 4,5-oxidoreductase | Oxygen + 3,4_Dihydroxy_L_phenylalanine <-> 4,5_seco_Dopa | cytosol | - | 102603836 and 102602046 | -
L-Tyrosine carboxy-lyase | L_Tyrosine -> CO2 + Tyramine | cytosol | - | 102600956 and 102588273 and 102592302 and 102594238 and 102580311 and 102592946 and 102587268 | -
Tyramine:oxygen oxidoreductase(deaminating)(flavin-containing) | H2O + Oxygen + Tyramine -> NH3 + Hydrogen peroxide + 4_Hydroxyphenylacetaldehyde | cytosol | - | 102591556 and 102600413 and 102605322 and 102584319 and 102586593 and 102578904 and 102580758 and 102586410 and 102603512 and 102583802 and 102581835 | -
4-Hydroxyphenylacetaldehyde:NAD+ oxidoreductase | H2O + NAD+ + 4_Hydroxyphenylacetaldehyde -> NADH + H+ + 4_Hydroxyphenylacetate | cytosol | - | - | -
4-Hydroxyphenylacetaldehyde:NADP+ oxidoreductase | H2O + NADP+ + 4_Hydroxyphenylacetaldehyde <-> H+ + NADPH + 4_Hydroxyphenylacetate | cytosol | - | - | -
3,4-Dihydroxyphenylethyleneglycol:NAD+ oxidoreductase | NAD+ + 3,4_Dihydroxyphenylethyleneglycol <-> NADH + H+ + 3,4_Dihydroxymandelaldehyde | cytosol | - | (102599478 and 102585018) or (102583926 and 102584141 and 102589498 and 102581826 and 102583366 and 102577476 and 102583816 and 102591308) or (102577519 and 102597889 and 107060714) | -
3,4-Dihydroxymandelaldehyde:NAD+ oxidoreductase | H2O + NAD+ + 3,4_Dihydroxymandelaldehyde -> NADH + H+ + 3,4_Dihydroxymandelate | cytosol | - | - | -
3,4-Dihydroxymandelaldehyde:NADP+ oxidoreductase | H2O + NADP+ + 3,4_Dihydroxymandelaldehyde <-> H+ + NADPH + 3,4_Dihydroxymandelate | cytosol | - | - | -
3-Methoxy-4-hydroxyphenylacetaldehyde:NAD+ oxidoreductase | H2O + NAD+ + 3_Methoxy_4_hydroxyphenylacetaldehyde <-> NADH + H+ + Homovanillate | cytosol | - | - | -
3-Methoxy-4-hydroxyphenylacetaldehyde:NADP+ oxidoreductase | H2O + NADP+ + 3_Methoxy_4_hydroxyphenylacetaldehyde <-> H+ + NADPH + Homovanillate | cytosol | - | - | -
3-Methoxy-4-hydroxyphenylglycolaldehyde:NAD+ oxidoreductase | H2O + NAD+ + 3_Methoxy_4_hydroxyphenylglycolaldehyde -> NADH + H+ + 3_Methoxy_4_hydroxymandelate | cytosol | - | - | -
3-Methoxy-4-hydroxyphenylglycolaldehyde:NADP+ oxidoreductase | H2O + NADP+ + 3_Methoxy_4_hydroxyphenylglycolaldehyde <-> H+ + NADPH + 3_Methoxy_4_hydroxymandelate | cytosol | - | - | -
3-Fumarylpyruvate acylhydrolase | H2O + 3_Fumarylpyruvate -> Pyruvate + Fumarate | cytosol | - | 102590064 | -
4-Fumarylacetoacetate fumarylhydrola | Fumarate + Acetoacetate <-> H2O + 4_Fumarylacetoacetate | cytosol | - | 102598851 and 102600793 | -
4-Maleylacetoacetate cis-trans-isomerase | 4_Maleylacetoacetate <-> 4_Fumarylacetoacetate | cytosol | - | 102593841 and 102578149 | -
Homogentisate:oxygen 1,2-oxidoreductase (decyclizing) | Oxygen + Homogentisate <-> 4_Maleylacetoacetate | cytosol | - | 102579798 | -
3-(4-Hydroxyphenyl)pyruvate keto-enol-isomerase | 3_(4_Hydroxyphenyl)pyruvate <-> 2_Hydroxy_3_(4_hydroxyphenyl)propenoate | cytosol | - | 102602878 and 102582498 | -
4-Hydroxyphenyllactate:NAD+ oxidoreductase | NAD+ + 3_(3,4_Dihydroxyphenyl)lactate <-> NADH + H+ + 3_(3,4_Dihydroxyphenyl)pyruvate | cytosol | - | 102590277 | -

Genes: 102605738, 102577727, 102604380, 102580718, 102600956, 102588273, 102592302, 102594238, 102580311, 102592946, 102587268, 102598851, 102600793, 102593841, 102578149, 102599478, 102585018, 102583926, 102584141, 102589498, 102581826, 102583366, 102577476, 102583816, 102591308, 102577519, 102597889, 107060714, 102590064, 102591556, 102600413, 102605322, 102584319, 102586593, 102578904, 102580758, 102586410, 102603512, 102583802, 102581835, 102579798, 102602878, 102582498, 102590277, 102603836, 102602046

Subsystem: Tyrosine metabolism